formaldehyde oxidation VII (THF pathway) in Gemmata massiliana
Subsystem of Gemmata_massiliana (AuReMe/HoloInteract), a genome-scale metabolic model of Gemmata massiliana. It holds 4 reactions and 2 genes.

reaction | equation | compartment | EC | gene rule | PMID
FORMYLTHFDEFORMYL-RXN: formyltetrahydrofolate deformylase | an N10-formyltetrahydrofolate + H2O → a tetrahydrofolate + formate + H+ | cytosol | - | SOIL9_RS19315 | -
RXN-2881: formaldehyde thf binding | formaldehyde + a tetrahydrofolate → a 5,10-methylenetetrahydrofolate + H2O | cytosol | - | - | -
METHYLENETHFDEHYDROG-NADP-RXN: bifunctional 5,10-methylenetetrahydrofolate dehydrogenase/5,10-methenyltetrahydrofolate cyclohydrolase | a 5,10-methylenetetrahydrofolate + NADP+ ⇌ a 5,10-methenyltetrahydrofolate + NADPH | cytosol | - | SOIL9_RS26590 | -
METHENYLTHFCYCLOHYDRO-RXN: bifunctional 5,10-methylenetetrahydrofolate dehydrogenase/5,10-methenyltetrahydrofolate cyclohydrolase | a 5,10-methenyltetrahydrofolate + H2O ⇌ an N10-formyltetrahydrofolate + H+ | cytosol | - | SOIL9_RS26590 | -

Genes: SOIL9_RS19315, SOIL9_RS26590